One subsystem of 111015.3 (emmamglass/ProbioticsAndWomensHealth), a genome-scale metabolic model of Actinomyces radicidentis: 8 reactions and 8 genes.
The model file names no subsystems; reactions are grouped by the subsystem or pathway that their identifiers have in BiGG, VMH, KEGG or MetaCyc, so a group may be only a fragment of its pathway.
The model names genes by KEGG entries, such as ard:AXF14_04800. These are probably homologs, not this organism's own genes.

1. O-Phospho-4-hydroxy-L-threonine:2-oxoglutarate aminotransferase, EC 2.6.1.52
   4-(Phosphonooxy)-threonine + 2-Oxoglutarate <=> 2-Oxo-3-hydroxy-4-phosphobutanoate + L-Glutamate  (cytosol)
   Genes: ard:AXF14_04800

2. PYRIDOXINE-4-DEHYDROGENASE-RXN, EC 1.1.1.65
   Pyridoxol + NADP <=> Pyridoxal + NADPH + H+  (cytosol)
   Genes: thg:TCELL_1034 or rru:Rru_A1059 or hma:rrnAC2951 or acm:AciX9_3274

3. Rxnbwi-11.D, EC 2.7.1.35
   ATP + Pyridoxal <=> Pyridoxal phosphate + ADP + H+  (cytosol)
   Genes: ard:AXF14_04865

4. 2.7.1.35 (Plastidal), EC 2.7.1.-
   ATP + Pyridoxol <=> Pyridoxine phosphate + ADP + H+  (cytosol)
   Genes: ard:AXF14_04865

5. 2.7.1.35 (Plastidal)
   PM + ATP <=> Pyridoxamine phosphate + ADP + H+  (cytosol)
   Genes: ard:AXF14_04865

6. O-Phospho-4-hydroxy-L-threonine phospho-lyase (adding water), EC 4.2.3.1
   H2O + 4-(Phosphonooxy)-threonine => 4-Hydroxy-L-threonine + Phosphate  (cytosol)
   Genes: ard:AXF14_04760

7. NAD-dependent threonine 4-phosphate dehydrogenase, EC 1.1.1.262
   NAD + 4-(Phosphonooxy)-threonine <=> 2-Amino-3-oxo-4-phosphonooxybutyrate + NADH + H+  (cytosol)
   Genes: rhj:HZY79_12550

8. rxn05116
   H+ + 2-Amino-3-oxo-4-phosphonooxybutyrate => 3-Amino-2-oxopropyl phosphate + CO2  (cytosol)
   Genes: rhj:HZY79_12550

Genes: ard:AXF14_04800, thg:TCELL_1034, rru:Rru_A1059, hma:rrnAC2951, acm:AciX9_3274, ard:AXF14_04865, ard:AXF14_04760, rhj:HZY79_12550

Subsystem: Vitamin B6 metabolism